KBase model GCF_000013325.1, a genome-scale metabolic model of Novosphingobium aromaticivorans DSM 12444: subsystems with one or two reactions
The model file names no subsystems; reactions are grouped by the subsystem or pathway that their identifiers have in BiGG, VMH, KEGG or MetaCyc, so a group may be only a fragment of its pathway.

1. Sulfate adenyltransferase
   H2O + ATP + GTP + Sulfate <-> Phosphate + PPi + GDP + H+ + APS  (cytosol)
   Genes: SARO_RS16505 and SARO_RS16510
2. O3-acetyl-L-serine:thiosulfate 2-amino-2-carboxyethyltransferase (reducing, L-cysteine-forming), EC 2.5.1.47, 2.5.1.49
   H2S2O3 + O-Acetyl-L-serine + trdrd -> Acetate + H+ + Sulfite + L-Cysteine + trdox  (cytosol)
   Genes: SARO_RS10575 and SARO_RS05590 and SARO_RS05295
Subsystem: Cysteine Metabolism

1. sn-glycerol 3-phosphate:ubiquinone-8 oxidoreductase, EC 1.1.5.3, 1.1.99.5
   Glycerol-3-phosphate + Ubiquinone-8 -> Glycerone-phosphate + Ubiquinol-8  (cytosol)
   Genes: SARO_RS12290 and SARO_RS00425
2. anaerobic glycerol-3-phosphate dehydrogenase, EC 1.1.5.3, 1.1.99.5
   Glycerol-3-phosphate + 2-Demethylmenaquinone 8 -> Glycerone-phosphate + 2-Demethylmenaquinol 8  (cytosol)
   Genes: SARO_RS12290 and SARO_RS00425
Subsystem: glycerol-3-phosphate to cytochrome bo oxidase electron transfer

1. Lactose galactohydrolase, EC 3.2.1.108, 3.2.1.23
   H2O + LACT <-> D-Glucose + Galactose  (cytosol)
   Genes: SARO_RS02700 and SARO_RS19220 and SARO_RS12200
Subsystem: Alternate Carbon Metabolism

1. D-arabinose-5-phosphate aldose-ketose-isomerase, EC 5.3.1.13
   D-Arabinose5-phosphate <-> D-Ribulose5-phosphate  (cytosol)
   Genes: SARO_RS03635
Subsystem: superpathway of (Kdo)2-lipid A biosynthesis

1. diphosphate phosphohydrolase, EC 3.6.1.1
   H2O + PPi -> 2 Phosphate + H+  (cytosol)
   Genes: SARO_RS01465
Subsystem: (aminomethyl)phosphonate degradation

1. H2Ot5
   H2O [cytosol] -> H2O [extracellular space]
Subsystem: Transport, Vacuolar

1. dihydroorotic acid (menaquinone-8), EC 1.3.3.1
   S-Dihydroorotate + Menaquinone 8 -> Orotate + Menaquinol 8  (cytosol)
   Genes: SARO_RS00965
Subsystem: Purine and Pyrimidine Biosynthesis

1. D-Fructose-1,6-bisphosphate 1-phosphohydrolase, EC 3.1.3.11
   H2O + D-fructose-1,6-bisphosphate -> Phosphate + D-fructose-6-phosphate  (cytosol)
   Genes: SARO_RS00105
2. D-fructose-1,6-bisphosphate D-glyceraldehyde-3-phosphate-lyase (glycerone-phosphate-forming), EC 4.1.2.13
   D-fructose-1,6-bisphosphate <-> Glycerone-phosphate + Glyceraldehyde3-phosphate  (cytosol)
   Genes: SARO_RS09855
Subsystem: Methane metabolism

1. (5-Glutamyl)-peptide:amino-acid 5-glutamyltransferase, EC 2.3.2.2
   L-Glutamate + L-3-Cyanoalanine <-> H2O + gamma-Glutamyl-beta-cyanoalanine  (cytosol)
   Genes: SARO_RS00960
Subsystem: Cyanoamino acid metabolism

1. Precorrin 3A + Oxygen <=> Precorrin 3B
   0.5 O2 + H+ + Precorrin 3A <-> Precorrin 3B  (cytosol)
   Genes: SARO_RS01710
Subsystem: Vitamin B12 metabolism

1. NMN permease
   Nicotinamide ribonucleotide [extracellular space] <-> Nicotinamide ribonucleotide [cytosol]
   Genes: SARO_RS00060
2. Potassium uptake, EC 1.A.1.-.-
   K+ [extracellular space] <-> K+ [cytosol]
   Genes: SARO_RS12880 and SARO_RS01470
Subsystem: Transport, Outer Membrane Porin

1. 2,5-Dihydro-5-oxofuran-2-acetate lyase (decyclizing), EC 5.5.1.1
   Muconolactone <-> H+ + cis,cis-Muconate  (cytosol)
   Genes: SARO_RS20015
2. 5-oxo-2,5-dihydrofuran-2-acetate delta3-delat2-isomerase, EC 5.3.3.4
   Muconolactone <-> 3-oxoadipate-enol-lactone  (cytosol)
   Genes: SARO_RS20020
Subsystem: catechol degradation to beta-ketoadipate

1. acyl-CoA:sn-glycerol-3-phosphate 1-O-acyltransferase, EC 2.3.1.15
   Glycerol-3-phosphate + strcoa -> CoA + 1-octadecanoyl-sn-glycerol 3-phosphate  (cytosol)
   Genes: SARO_RS11910 and SARO_RS09010
Subsystem: superpathway of phospholipid biosynthesis I (bacteria)

1. Sedoheptulose 1,7-bisphosphate D-glyceraldehyde-3-phosphate-lyase, EC 4.1.2.-, 4.1.2.13
   Sedoheptulose 1,7-bisphosphate <-> Glycerone-phosphate + D-Erythrose4-phosphate  (cytosol)
   Genes: SARO_RS09855
2. D-Fructose 6-phosphate:D-glyceraldehyde-3-phosphate glycolaldehyde transferase, EC 2.2.1.1
   D-fructose-6-phosphate + Glyceraldehyde3-phosphate <-> D-Xylulose5-phosphate + D-Erythrose4-phosphate  (cytosol)
   Genes: SARO_RS09875
Subsystem: Carbon fixation in photosynthetic organisms

1. Undecaprenyl-diphospho-N-acetylmuramoyl-(N-acetylglucosamine)-, EC 6.3.1.2
   ATP + NH3 + Undecaprenyl-diphospho-N-acetylmuramoyl-(N-acetylglucosamine)-L-alanyl-D-glutamyl-L-lysyl-D-alanyl-D-alanine -> ADP + Phosphate + H+ + Undecaprenyl-diphospho-N-acetylmuramoyl-(N-acetylglucosamine)-L-alanyl-D-glutaminyl-L-lysyl-D-alanyl-D-alanine  (cytosol)
   Genes: SARO_RS05525
Subsystem: Peptidoglycan Metabolism

1. Acylamide aminohydrolase, EC 3.5.1.4
   H2O + Benzamide -> NH3 + Benzoate  (cytosol)
   Genes: SARO_RS10120
2. 4-Nitrophenyl phosphate phosphohydrolase, EC 3.1.3.1, 3.1.3.2, 3.1.3.41
   H2O + 4-Nitrophenyl phosphate -> Phosphate + PNP  (cytosol)
   Genes: SARO_RS20080 and SARO_RS14155
Subsystem: Aminobenzoate degradation

1. Superoxide:superoxide oxidoreductase, EC 1.15.1.1
   2 H+ + 2 O2- -> O2 + H2O2  (cytosol)
   Genes: SARO_RS02425 or SARO_RS15925
Subsystem: superoxide radicals degradation

1. GTP 7,8-8,9-dihydrolase, EC 3.5.4.16
   H2O + GTP -> Formate + H+ + 7,8-Dihydroneopterin 3'-triphosphate  (cytosol)
   Genes: SARO_RS06150 and SARO_RS19050 and SARO_RS10090
2. 1,4-dihydroxy-2-naphthoate octaprenyltransferase, EC 2.5.1.74
   1-4-Dihydroxy-2-naphthoate + Farnesylfarnesylgeraniol -> CO2 + PPi + 2-Demethylmenaquinol 8  (cytosol)
Subsystem: superpathway of chorismate metabolism

1. 5-carboxymethyl-2-hydroxymuconic-semialdehyde:NAD+ oxidoreductase, EC 1.1.1.312, 1.2.1.45, 1.2.1.60
   H2O + NAD + 5-Carboxymethyl-2-hydroxymuconic semialdehyde -> NADH + 2 H+ + 5-Carboxymethyl-2-hydroxymuconate  (cytosol)
   Genes: SARO_RS13160
Subsystem: Tyrosine metabolism

1. fumarate reductase, EC 1.3.99.1
   Fumarate + Menaquinol 8 <-> Succinate + Menaquinone 8  (cytosol)
   Genes: SARO_RS08740 or (SARO_RS08735 and SARO_RS19480 and SARO_RS08730) or (SARO_RS11690 and SARO_RS08740)
2. fumarate reductase, EC 1.3.99.1
   Fumarate + 2-Demethylmenaquinol 8 <-> Succinate + 2-Demethylmenaquinone 8  (cytosol)
   Genes: SARO_RS08740 or (SARO_RS08735 and SARO_RS19480 and SARO_RS08730) or (SARO_RS11690 and SARO_RS08740)
Subsystem: Citric Acid Cycle

1. NADH dehydrogenase (ubiquinone-8 & 3.5 protons), EC 1.6.5.3
   NADH [cytosol] + 4.5 H+ [cytosol] + Ubiquinone-8 [cytosol] <-> NAD [cytosol] + 3.5 H+ [extracellular space] + Ubiquinol-8 [cytosol]
   Genes: SARO_RS11545 and SARO_RS11550 and SARO_RS11585 and SARO_RS11535 and SARO_RS11530 and SARO_RS11555 and SARO_RS11515 and SARO_RS11520 and SARO_RS11595 and SARO_RS11525 and SARO_RS11540 and SARO_RS11580 and SARO_RS11590 and SARO_RS11560
Subsystem: Oxidoreduction of electron transfer metabolites

1. Farnesyl diphosphate:Isopentenyl diphosphate farnesyl cistransferase, EC 2.5.1.-
   Isopentenyldiphosphate + Farnesyldiphosphate -> PPi + H+ + trans,trans,cis-Geranylgeranyl diphosphate  (cytosol)
   Genes: SARO_RS06885
Subsystem: rubber biosynthesis

1. acyl-CoA dehydrogenase (hexadecanoyl-CoA)
   NADH + H+ + (2E)-Hexadecenoyl-CoA -> NAD + Palmitoyl-CoA  (cytosol)
   Genes: SARO_RS19660 and SARO_RS00655 and SARO_RS06105 and SARO_RS01415
Subsystem: Lipids

1. F(1)-ATPase, EC 3.6.3.14, 7.1.2.2
   ADP [cytosol] + Phosphate [cytosol] + 4 H+ [extracellular space] <-> H2O [cytosol] + ATP [cytosol] + 3 H+ [cytosol]
   Genes: SARO_RS12090 and SARO_RS12085 and SARO_RS12080 and SARO_RS06580 and SARO_RS12075 and SARO_RS12070
Subsystem: ATP biosynthesis

1. S-adenosyl-L-methionine:uroporphyrinogen-III C-methyltransferase, EC 2.1.1.107
   S-Adenosyl-L-methionine + UroporphyrinogenIII <-> S-Adenosyl-homocysteine + H+ + Precorrin 1  (cytosol)
   Genes: SARO_RS13575 and SARO_RS12885 and SARO_RS15030
2. S-adenosyl-L-methionine:precorrin-1 C-methyltransferase, EC 2.1.1.107
   S-Adenosyl-L-methionine + Precorrin 1 <-> S-Adenosyl-homocysteine + Precorrin 2  (cytosol)
   Genes: SARO_RS13575 and SARO_RS12885 and SARO_RS15030
Subsystem: adenosylcobalamin biosynthesis II (aerobic)

1. alanine racemase, EC 5.1.1.1
   L-Alanine <-> D-Alanine  (cytosol)
   Genes: SARO_RS09790
2. D-AlanineD-Alanine ligase (ADP-forming), EC 6.3.2.4
   ATP + 2 D-Alanine -> ADP + Phosphate + H+ + Ala-Ala  (cytosol)
Subsystem: D-Alanine metabolism

1. dihydronicotinamide adenine dinucleotide-coenzyme Q reductase, EC 1.6.5.2, 1.6.5.3, 1.6.5.9
   NADH + H+ + Ubiquinone-8 -> NAD + Ubiquinol-8  (cytosol)
   Genes: (SARO_RS12015 and SARO_RS08990) or SARO_RS20260
2. fumarate reductase complex (i.e. FRD, involved in anaerobic respiration, repressed in aerobic respiration), EC 1.3.5.1, 1.3.99.1
   Succinate + Ubiquinone-8 <-> Fumarate + Ubiquinol-8  (cytosol)
   Genes: SARO_RS08740 or (SARO_RS08735 and SARO_RS19480 and SARO_RS08730) or (SARO_RS11690 and SARO_RS08740)
Subsystem: aerobic respiration I (cytochrome c)

1. acetyl-CoA:acetoin O-acetyltransferase, EC 2.3.1.190
   NAD + CoA + ACTN <-> NADH + Acetyl-CoA + H+ + Acetaldehyde  (cytosol)
   Genes: SARO_RS19585 and SARO_RS18665 and SARO_RS18675 and SARO_RS18670
Subsystem: acetoin degradation

1. S-methylmethionine homocysteine transmethylase, EC 2.1.1.10
   Homocysteine + S-Methyl-L-methionine <-> 2 L-Methionine + H+  (cytosol)
   Genes: SARO_RS12415
Subsystem: L-methionine salvage from L-homocysteine

1. trans-2-hexenoyl-CoA  reductase (NAD+), EC 1.3.1.44
   NADH + H+ + (2E)-Hexenoyl-CoA -> NAD + Hexanoyl-CoA  (cytosol)
   Genes: SARO_RS19660 and SARO_RS00655 and SARO_RS06105 and SARO_RS01415
Subsystem: pyruvate fermentation to hexanol (engineered)

1. acyl-coenzyme A ligase, EC 6.2.1.3
   ATP + CoA + ocdca -> PPi + AMP + H+ + strcoa  (cytosol)
   Genes: SARO_RS18865 and SARO_RS11765 and SARO_RS00955 and SARO_RS06055 and SARO_RS14560 and SARO_RS04345 and SARO_RS18320 and SARO_RS04100 and SARO_RS08485 and SARO_RS02595 and SARO_RS12345 and SARO_RS07370 and SARO_RS03400 and SARO_RS18960 and SARO_RS18120 and SARO_RS19710 and SARO_RS16055 and SARO_RS07830 and SARO_RS07675
2. acyl-coenzyme A ligase, EC 6.2.1.3
   ATP + CoA + Myristic acid -> PPi + AMP + H+ + Myristoyl-CoA  (cytosol)
   Genes: SARO_RS11765 and SARO_RS18865 and SARO_RS18320 and SARO_RS04345 and SARO_RS14560 and SARO_RS08485 and SARO_RS07370 and SARO_RS02595 and SARO_RS12345 and SARO_RS16055 and SARO_RS04100 and SARO_RS03400 and SARO_RS18960 and SARO_RS06055 and SARO_RS19710 and SARO_RS07830 and SARO_RS00955 and SARO_RS07675 and SARO_RS18120
Subsystem: long-chain fatty acid activation

1. Taurine, 2-oxoglutarate:O2 oxidoreductase (sulfite-forming), EC 1.14.11.17
   O2 + 2-Oxoglutarate + Taurine -> CO2 + Succinate + Sulfite + Aminoacetaldehyde  (cytosol)
   Genes: SARO_RS07745
Subsystem: Taurine and hypotaurine metabolism

1. O-Succinyl-L-homoserine succinate-lyase (adding cysteine), EC 2.5.1.48
   Succinate + H+ + Cystathionine <-> L-Cysteine + O-Succinyl-L-homoserine  (cytosol)
   Genes: SARO_RS18390
Subsystem: Methionine and cysteine metabolism

1. isobutyryl-CoA dehydrogenase, EC 1.3.8.-
   FADH2 + Methacrylyl-CoA -> FAD + H+ + Isobutyryl-CoA  (cytosol)
   Genes: SARO_RS04295
Subsystem: L-valine degradation I

1. 3-Hydroxy-2-methylpropanoate:NAD+ oxidoreductase, EC 1.1.1.31
   NAD + 3-Hydroxyisobutyrate <-> NADH + H+ + 3-Oxo-2-methylpropanoate  (cytosol)
   Genes: SARO_RS04310 or (SARO_RS04350 and SARO_RS02760)
2. 3-isopropylmalate dehydrogenase
   NAD + 2-Isopropylmalate -> NADH + CO2 + 4MOP  (cytosol)
Subsystem: Valine, leucine, and isoleucine metabolism

1. 2-oxoglutarate synthase (rev), EC 1.2.7.3
   CO2 + H+ + Succinyl-CoA + Reducedferredoxin <-> CoA + 2-Oxoglutarate + Oxidizedferredoxin  (cytosol)
   Genes: SARO_RS08795 or SARO_RS08800
Subsystem: Central Metabolism

1. Succinate:(acceptor) oxidoreductase, EC 1.3.99.1
   Fumarate + FADH2 -> FAD + Succinate + H+  (cytosol)
   Genes: SARO_RS08730 or SARO_RS08735 or (SARO_RS11690 and SARO_RS08740) or SARO_RS19480
Subsystem: Carbon fixation pathways in prokaryotes

1. 2-Oxoglutarate dehydrogenase complex, EC 1.2.1.M9, 1.2.4.2, 1.8.1.4
   NAD + CoA + 2-Oxoglutarate <-> NADH + CO2 + Succinyl-CoA  (cytosol)
   Genes: SARO_RS05885 or SARO_RS05875 or SARO_RS05880
Subsystem: superpathway of cytosolic glycolysis (plants), pyruvate dehydrogenase and TCA cycle

1. potassium transport out via proton antiport, EC 2.A.37.-.-
   H+ [extracellular space] + K+ [cytosol] <-> H+ [cytosol] + K+ [extracellular space]
   Genes: SARO_RS01985 or SARO_RS01990
Subsystem: Channel-type facilitator

1. AMID5, EC 3.5.1.4
   H2O + Acrylamide -> NH3 + Acrylate  (cytosol)
   Genes: SARO_RS10120
Subsystem: Styrene degradation

1. (R,R)-tartrate carboxy-lyase (D-glycerate-forming), EC 4.1.1.73
   H+ + Tartrate -> CO2 + Glycerate  (cytosol)
   Genes: SARO_RS17280 and SARO_RS14880
Subsystem: Carbohydrates and related molecules

1. UDPglucose:D-glucose-6-phosphate 1-alpha-D-glucosyltransferase, EC 2.4.1.15
   UDP-glucose + D-glucose-6-phosphate <-> UDP + Trehalose 6-phosphate  (cytosol)
   Genes: SARO_RS07545
Subsystem: trehalose biosynthesis I

1. adenylate kinase (Inorganic triphosphate)
   AMP + Triphosphate <-> ADP + PPi  (cytosol)
   Genes: SARO_RS06355
Subsystem: Nucleotide Metabolism

1. (S)-dihydroorotate:quinone oxidoreductase, EC 1.3.3.1, 1.3.5.2
   S-Dihydroorotate + Ubiquinone-8 -> Orotate + Ubiquinol-8  (cytosol)
   Genes: SARO_RS00965
Subsystem: superpathway of histidine, purine, and pyrimidine biosynthesis

1. Indole-3-acetamide amidohydrolase, EC 3.5.1.4
   H2O + Indole-3-acetamide -> NH3 + Indoleacetate  (cytosol)
   Genes: SARO_RS10120
Subsystem: Tryptophan metabolism

1. Ferredoxin:NADP+ oxidoreductase, EC 1.18.1.2
   NADP + H+ + Reducedferredoxin <-> NADPH + Oxidizedferredoxin  (cytosol)
   Genes: SARO_RS07185
Subsystem: Respiration

1. D-glucose-6-phosphate:NADP+ 1-oxidoreductase, EC 1.1.1.363, 1.1.1.49
   NADP + D-glucose-6-phosphate <-> NADPH + H+ + 6-phospho-D-glucono-1-5-lactone  (cytosol)
   Genes: SARO_RS09480
Subsystem: pentose phosphate pathway (oxidative branch) I

1. fatty-acid--CoA ligase (octadecenoate)
   ATP + CoA + octadecenoate -> PPi + AMP + Octadecenoyl-CoA  (cytosol)
   Genes: SARO_RS11765 and SARO_RS18865 and SARO_RS06055 and SARO_RS04345 and SARO_RS14560 and SARO_RS02595 and SARO_RS07370 and SARO_RS12345 and SARO_RS08485 and SARO_RS16055 and SARO_RS04100 and SARO_RS03400 and SARO_RS18960 and SARO_RS18320 and SARO_RS19710 and SARO_RS07830 and SARO_RS00955 and SARO_RS07675 and SARO_RS18120
Subsystem: Fatty acid activation

1. b-ketoacyl synthetase (n-C18:1)
   15 NADPH + Acetyl-CoA + 22 H+ + 8 Malonyl-CoA -> 7 H2O + 15 NADP + 9 CoA + 8 CO2 + octadecenoate  (cytosol)
Subsystem: Fatty acid synthesis

1. calcium transport in/out via proton antiporter, EC 2.A.19.-.-
   Ca2+ [extracellular space] + H+ [cytosol] -> Ca2+ [cytosol] + H+ [extracellular space]
Subsystem: Transport, extracellular

1. heptosyltransferase I (LPS core synthesis), EC 2.4.-.-
   3 H+ + kdo2-lipid a + ADP-L-glycero-D-manno-heptose -> ADP + heptosyl-kdo2-lipidA  (cytosol)
2. heptosyltransferase II (LPS core synthesis), EC 2.-.-.-
   ADP-L-glycero-D-manno-heptose + heptosyl-kdo2-lipidA -> ADP + heptosyl-heptosyl-kdo2-lipidA  (cytosol)
Subsystem: Lipid A-core biosynthesis (E. coli K-12)

1. diaminopimelate dehydrogenase
   NADPH + NH3 + 2 H+ + tetrahydrodipicolinate -> NADP + meso-2,6-Diaminopimelate  (cytosol)
Subsystem: Threonine and Lysine Metabolism

1. trans-hexaprenyltranstransferase, EC 2.5.1.-, 2.5.1.30
   Isopentenyldiphosphate + all-trans-Hexaprenyl diphosphate -> PPi + H+ + all-trans-Heptaprenyl diphosphate  (cytosol)
Subsystem: Teichoic acid biosynthesis

1. L-Aspartate-4-semialdehyde hydro-lyase (adding pyruvate and cyclizing), EC 4.2.1.52
   Pyruvate + L-Aspartate4-semialdehyde -> 2 H2O + H+ + Dihydrodipicolinate  (cytosol)
Subsystem: L-lysine biosynthesis I